indole glucosinolate activation (herbivore attack) in an organism or community that the file does not name
Subsystem of AOryzifermentans (Anna-cell/mimeco), a genome-scale metabolic model of an organism or community that the file does not name. It holds 8 reactions and 1 gene.

- 2 H2O + H+ + 4-Amino-4-cyanobutanoic acid => NH3 + L-Glutamate in the cytosol. gamma-Amino-gamma-cyanobutanoate aminohydrolase (EC 3.5.5.1), encoded by WP_089179629.1.
- 2 H2O + 3-Indoleacetonitrile => NH3 + Indoleacetate in the cytosol. 3-Indoleacetonitrile aminohydrolase (EC 3.5.5.1), encoded by WP_089179629.1.
- 2 H2O + H+ + alpha-Aminopropiononitrile <=> NH3 + Alanine in the cytosol. alpha-Aminopropiononitrile aminohydrolase (EC 3.5.5.1), encoded by WP_089179629.1.
- 2 H2O + Cyanobenzene => NH3 + Benzoate in the cytosol. Nitrile aminohydrolase (EC 3.5.5.1), encoded by WP_089179629.1.
- 2 H2O + H+ + Benzyl cyanide => NH3 + PACT in the cytosol. phenylacetonitrile aminohydrolase (EC 3.5.5.1), encoded by WP_089179629.1.
- 2 H2O + H+ + alpha-Aminopropiononitrile <=> NH3 + L-Alanine in the cytosol. alpha-Aminopropiononitrile aminohydrolase (EC 3.5.5.1), encoded by WP_089179629.1.
- 2 H2O + H+ + 4-Amino-4-cyanobutanoic acid <=> NH3 + D-Glutamate in the cytosol. gamma-Amino-gamma-cyanobutanoate aminohydrolase (EC 3.5.5.1), encoded by WP_089179629.1.
- 2 H2O + H+ + alpha-Aminopropiononitrile <=> NH3 + D-Alanine in the cytosol. alpha-Aminopropiononitrile aminohydrolase (EC 3.5.5.1), encoded by WP_089179629.1.